MetaCyc:UDP-alpha-D-glucose biosynthesis in an organism or community that the file does not name
Subsystem of Model Exported from COBRA Toolbox (emilpaulitz/PCM), a genome-scale metabolic model of an organism or community that the file does not name. It holds 3 reactions and 2 genes.

1. Phosphoglucomutase (PGM_h), EC 5.4.2.2
   beta-D-glucose 6-phosphate <-> Glucose 1-phosphate  (chloroplast)
   Genes: ATShahdara_5G50650

2. alpha-D-glucose 1,6-phosphomutase (R08639), EC 5.4.2.2
   2 H+, proton + Glucose 1-phosphate <-> D-Glucose 6-phosphate  (chloroplast)
   Genes: ATShahdara_5G50650

3. UDPG pyrophosphorylase (UGPase_h), EC 2.7.7.9
   Uridine triphosphate + H+, proton + Glucose 1-phosphate <-> Diphosphate, Pyrophosphate + UDP-Glucose  (chloroplast)
   Genes: ATShahdara_3G51700

Genes: ATShahdara_5G50650, ATShahdara_3G51700